Pathway: Biosynthesis of secondary metabolites - Chloroflexus aggregans (part 3 of 3)
KEGG pathway cag01110
Organism: Chloroflexus aggregans (Prokaryotes > Bacteria > Chloroflexota > Chloroflexus)
Genes are placed on KEGG's reference pathway by orthology. The organism may not use every step.

Further reactions:
  sn-Glycerol 3-phosphate <=> Glycerone phosphate. sn-Glycerol 3-phosphate + FAD <=> Glycerone phosphate + FADH2 (R00848, EC 1.1.5.3). Catalysed by glycerol-3-phosphate dehydrogenase: Cagg_0071; glycerol-3-phosphate dehydrogenase subunit B: Cagg_0070; glycerol-3-phosphate dehydrogenase subunit C: Cagg_0069.
  D-Ribulose 5-phosphate <=> D-Xylulose 5-phosphate (R01529, EC 5.1.3.1). Catalysed by ribulose-phosphate 3-epimerase: Cagg_0307.
  2-Polyprenyl-6-methoxy-1,4-benzoquinone <=> 2-Polyprenyl-3-methyl-6-methoxy-1,4-benzoquinone. 2-Polyprenyl-6-methoxy-1,4-benzoquinone + S-Adenosyl-L-methionine <=> 2-Polyprenyl-3-methyl-6-methoxy-1,4-benzoquinone + S-Adenosyl-L-homocysteine (R08774). Catalysed by demethylmenaquinone methyltransferase / 2-methoxy-6-polyprenyl-1,4-benzoquinol methylase: Cagg_0166.
  D-Fructose 6-phosphate <=> D-Fructose 1,6-bisphosphate. ATP + D-Fructose 6-phosphate <=> ADP + D-Fructose 1,6-bisphosphate (R00756, EC 2.7.1.11). Catalysed by 6-phosphofructokinase 1: Cagg_2702; ATP-dependent phosphofructokinase / diphosphate-dependent phosphofructokinase: Cagg_3643.
  D-Glyceraldehyde 3-phosphate <=> Glycerone phosphate (R01015, EC 5.3.1.1). Catalysed by triosephosphate isomerase (TIM): Cagg_0927.
  D-Glyceraldehyde 3-phosphate <=> 3-Phospho-D-glyceroyl phosphate. D-Glyceraldehyde 3-phosphate + Orthophosphate + NAD+ <=> 3-Phospho-D-glyceroyl phosphate + NADH + H+ (R01061, EC 1.2.1.12). Catalysed by glyceraldehyde 3-phosphate dehydrogenase (phosphorylating): Cagg_3726.
  D-Glyceraldehyde 3-phosphate + D-Fructose 6-phosphate <=> D-Erythrose 4-phosphate + D-Xylulose 5-phosphate. D-Fructose 6-phosphate + D-Glyceraldehyde 3-phosphate <=> D-Erythrose 4-phosphate + D-Xylulose 5-phosphate (R01067, EC 2.2.1.1). Catalysed by transketolase: Cagg_1883.
  D-Glyceraldehyde 3-phosphate + Sedoheptulose 7-phosphate <=> D-Xylulose 5-phosphate + D-Ribose 5-phosphate. Sedoheptulose 7-phosphate + D-Glyceraldehyde 3-phosphate <=> D-Ribose 5-phosphate + D-Xylulose 5-phosphate (R01641, EC 2.2.1.1). Catalysed by transketolase: Cagg_1883.
  D-Ribose 5-phosphate <=> D-Ribulose 5-phosphate (R01056, EC 5.3.1.6). Catalysed by ribose 5-phosphate isomerase A: Cagg_0308; ribose 5-phosphate isomerase B: Cagg_0859.
  D-Glyceraldehyde 3-phosphate + Sedoheptulose 7-phosphate <=> D-Erythrose 4-phosphate + D-Fructose 6-phosphate. Sedoheptulose 7-phosphate + D-Glyceraldehyde 3-phosphate <=> D-Erythrose 4-phosphate + D-Fructose 6-phosphate (R08575, EC 2.2.1.2). Catalysed by transaldolase: Cagg_0636.
  D-Fructose 6-phosphate <=> D-Fructose 1,6-bisphosphate. D-Fructose 1,6-bisphosphate + H2O <=> D-Fructose 6-phosphate + Orthophosphate (R00762, EC 3.1.3.11). Catalysed by fructose-1,6-bisphosphatase II: Cagg_0653, Cagg_2118.
  D-Fructose 6-phosphate <=> D-Fructose 1,6-bisphosphate. Diphosphate + D-Fructose 6-phosphate <=> Orthophosphate + D-Fructose 1,6-bisphosphate (R00764, EC 2.7.1.90). Catalysed by ATP-dependent phosphofructokinase / diphosphate-dependent phosphofructokinase: Cagg_3643.
  2-Oxoadipate <=> Glutaryl-CoA. 2-Oxoadipate + CoA + NAD+ <=> Glutaryl-CoA + CO2 + NADH + H+ (R01933, EC 1.2.1.-). Catalysed by dihydrolipoyl dehydrogenase: Cagg_1128; 2-oxoglutarate dehydrogenase E2 component (dihydrolipoamide succinyltransferase): Cagg_3722.
  Glutaryl-CoA <=> Crotonoyl-CoA. Glutaryl-CoA + Electron-transferring flavoprotein <=> Crotonoyl-CoA + Reduced electron-transferring flavoprotein + CO2 (R02488, EC 1.3.8.6). Catalysed by glutaryl-CoA dehydrogenase: Cagg_0098.
  Indole <=> L-Tryptophan. L-Serine + Indole <=> L-Tryptophan + H2O (R00674, EC 4.2.1.20). Catalysed by tryptophan synthase alpha chain: Cagg_2808; tryptophan synthase beta chain: Cagg_3701; tryptophan synthase beta chain: Cagg_2123.
  L-Arginine <=> Urea + L-Ornithine. L-Arginine + H2O <=> L-Ornithine + Urea (R00551, EC 3.5.3.1). Catalysed by arginase: Cagg_0907.
  L-Arginine <=> Agmatine. L-Arginine <=> Agmatine + CO2 (R00566, EC 4.1.1.19). Catalysed by arginine decarboxylase: Cagg_1778.
  Agmatine <=> N-Carbamoylputrescine. Agmatine + H2O <=> N-Carbamoylputrescine + Ammonia (R01416, EC 3.5.3.12). Catalysed by agmatine deiminase: Cagg_0706.
  Propanoyl-CoA <=> (S)-Methylmalonyl-CoA. ATP + Propanoyl-CoA + HCO3- <=> ADP + Orthophosphate + (S)-Methylmalonyl-CoA (R01859, EC 6.4.1.3). Catalysed by acetyl-CoA/propionyl-CoA/long-chain acyl-CoA carboxylase, biotin carboxylase, biotin carboxyl carrier protein: Cagg_2537.
  Prephenate <=> 3-(4-Hydroxyphenyl)pyruvate. Prephenate + NAD+ <=> 3-(4-Hydroxyphenyl)pyruvate + CO2 + NADH + H+ (R01728, EC 1.3.1.12). Catalysed by prephenate dehydrogenase: Cagg_3803.
  Isocitrate <=> Oxalosuccinate. Isocitrate + NADP+ <=> Oxalosuccinate + NADPH + H+ (R01899, EC 1.1.1.42). Catalysed by isocitrate dehydrogenase: Cagg_1050.
  Oxalosuccinate <=> 2-Oxoglutarate. Oxalosuccinate <=> 2-Oxoglutarate + CO2 (R00268, EC 1.1.1.42). Catalysed by isocitrate dehydrogenase: Cagg_1050.
  (S)-Malate <=> Fumarate. (S)-Malate <=> Fumarate + H2O (R01082, EC 4.2.1.2). Catalysed by fumarate hydratase, class II: Cagg_2500.
  D-Glucose 1-phosphate <=> alpha-D-Glucose 6-phosphate (R00959, EC 5.4.2.2). Catalysed by phosphomannomutase / phosphoglucomutase: Cagg_1993.
  alpha-D-Glucose 6-phosphate <=> beta-D-Glucose 6-phosphate (R02739, EC 5.3.1.9). Catalysed by glucose-6-phosphate isomerase: Cagg_1484.
  beta-D-Glucose 6-phosphate <=> D-Glucono-1,5-lactone 6-phosphate. beta-D-Glucose 6-phosphate + NADP+ <=> D-Glucono-1,5-lactone 6-phosphate + NADPH + H+ (R02736, EC 1.1.1.363, 1.1.1.49). Catalysed by glucose-6-phosphate 1-dehydrogenase: Cagg_3190.
  D-Glucono-1,5-lactone 6-phosphate <=> 6-Phospho-D-gluconate. D-Glucono-1,5-lactone 6-phosphate + H2O <=> 6-Phospho-D-gluconate (R02035, EC 3.1.1.31). Catalysed by 6-phosphogluconolactonase: Cagg_3477.
  6-Phospho-D-gluconate <=> D-Ribulose 5-phosphate. 6-Phospho-D-gluconate + NADP+ <=> D-Ribulose 5-phosphate + CO2 + NADPH + H+ (R01528, EC 1.1.1.44). Catalysed by 6-phosphogluconate dehydrogenase: Cagg_3189.
  6-Phospho-D-gluconate <=> D-Ribulose 5-phosphate. 6-Phospho-D-gluconate + NAD+ <=> D-Ribulose 5-phosphate + CO2 + NADH + H+ (R10221, EC 1.1.1.343). Catalysed by 6-phosphogluconate dehydrogenase: Cagg_3189.
  beta-D-Glucose 6-phosphate <=> D-Glucono-1,5-lactone 6-phosphate. beta-D-Glucose 6-phosphate + NAD+ <=> D-Glucono-1,5-lactone 6-phosphate + NADH + H+ (R10907, EC 1.1.1.363). Catalysed by glucose-6-phosphate 1-dehydrogenase: Cagg_3190.
  alpha-D-Glucose 6-phosphate <=> beta-D-Fructose 6-phosphate (R02740, EC 5.3.1.9). Catalysed by glucose-6-phosphate isomerase: Cagg_1484.
  alpha-D-Glucose 6-phosphate <=> D-Fructose 6-phosphate (R13199, EC 5.3.1.9). Catalysed by glucose-6-phosphate isomerase: Cagg_1484.
  D-Glucose 1-phosphate <=> D-Glucose 6-phosphate (R08639, EC 5.4.2.2). Catalysed by phosphomannomutase / phosphoglucomutase: Cagg_1993.
  D-Glucose 6-phosphate <=> D-Glucose. ATP + D-Glucose <=> ADP + D-Glucose 6-phosphate (R00299, EC 2.7.1.2). Catalysed by glucokinase: Cagg_0306.
  D-Glucose 6-phosphate <=> D-Fructose 6-phosphate (R00771, EC 5.3.1.9). Catalysed by glucose-6-phosphate isomerase: Cagg_1484.
  D-Glucose 6-phosphate <=> 1D-myo-Inositol 3-phosphate (R07324, EC 5.5.1.4). Catalysed by myo-inositol-1-phosphate synthase: Cagg_1794.
  Starch <=> D-Glucose 1-phosphate. Starch + Orthophosphate <=> Amylose + D-Glucose 1-phosphate (R02111, EC 2.4.1.1). Catalysed by glycogen phosphorylase: Cagg_2872; 4-alpha-glucanotransferase: Cagg_0433, Cagg_0906.
  Starch <=> Maltose + Dextrin. Starch <=> Dextrin + Maltose (R02112, EC 3.2.1.1, 3.2.1.133). Catalysed by alpha-amylase: Cagg_3205; cyclomaltodextrinase / maltogenic alpha-amylase / neopullulanase: Cagg_3180; maltose alpha-D-glucosyltransferase / alpha-amylase: Cagg_2090.
  Maltodextrin <=> Maltose. Maltodextrin + H2O <=> Maltose (R11262, EC 3.2.1.1, 3.2.1.133). Catalysed by alpha-amylase: Cagg_3205; cyclomaltodextrinase / maltogenic alpha-amylase / neopullulanase: Cagg_3180; maltose alpha-D-glucosyltransferase / alpha-amylase: Cagg_2090.
  L-Homoserine <=> O-Succinyl-L-homoserine. Succinyl-CoA + L-Homoserine <=> CoA + O-Succinyl-L-homoserine (R01777, EC 2.3.1.46). Catalysed by homoserine O-acetyltransferase/O-succinyltransferase: Cagg_0969.
  O-Succinyl-L-homoserine <=> Succinate + L-Cystathionine. O-Succinyl-L-homoserine + L-Cysteine <=> L-Cystathionine + Succinate (R03260, EC 2.5.1.48). Catalysed by cystathionine gamma-synthase: Cagg_1948.
  Succinate <=> Succinyl-CoA. ATP + Succinate + CoA <=> ADP + Orthophosphate + Succinyl-CoA (R00405, EC 6.2.1.5). Catalysed by succinyl-CoA synthetase alpha subunit: Cagg_2819; succinyl-CoA synthetase beta subunit: Cagg_2086.
  Succinate <=> Succinyl-CoA. Succinyl-CoA + (S)-Malate <=> Succinate + L-Malyl-CoA (R00406, EC 2.8.3.22). Catalysed by succinyl-CoA:(S)-malate CoA-transferase subunit A: Cagg_1331; succinyl-CoA:(S)-malate CoA-transferase subunit B: Cagg_1330.
  Succinate <=> Fumarate. Quinone + Succinate <=> Hydroquinone + Fumarate (R02164, EC 1.3.5.1). Catalysed by succinate dehydrogenase flavoprotein subunit: Cagg_1577; succinate dehydrogenase iron-sulfur subunit: Cagg_1578; succinate dehydrogenase cytochrome b subunit: Cagg_1576.
  L-Threonine <=> Glycine. L-Threonine <=> Glycine + Acetaldehyde (R00751, EC 4.1.2.48). Catalysed by threonine aldolase: Cagg_1282.
  Aminofructose 6-phosphate <=> Iminoerythrose 4-phosphate. Aminofructose 6-phosphate + D-Ribose 5-phosphate <=> Iminoerythrose 4-phosphate + Sedoheptulose 7-phosphate (R06590, EC 2.2.1.1). Catalysed by transketolase: Cagg_1883.
  4,4'-Diaponeurosporene <=> 4,4'-Diaponeurosporenic acid. 4,4'-Diaponeurosporene + 3 Reduced acceptor + 3 Oxygen <=> 4,4'-Diaponeurosporenic acid + 3 Acceptor + 4 H2O (R07654). Catalysed by diapolycopene oxygenase: Cagg_2983.
  4,4'-Diapolycopene <=> 4,4'-Diapolycopenedial. 4,4'-Diapolycopene + 4 Reduced acceptor + 4 Oxygen <=> 4,4'-Diapolycopenedial + 4 Acceptor + 6 H2O (R09671, EC 1.14.99.44). Catalysed by diapolycopene oxygenase: Cagg_2983.
  IMP <=> 1-(5'-Phosphoribosyl)-5-formamido-4-imidazolecarboxamide. IMP + H2O <=> 1-(5'-Phosphoribosyl)-5-formamido-4-imidazolecarboxamide (R01127, EC 3.5.4.10). Catalysed by phosphoribosylaminoimidazolecarboxamide formyltransferase / IMP cyclohydrolase: Cagg_2677.
  IMP <=> Xanthosine 5'-phosphate. IMP + NAD+ + H2O <=> Xanthosine 5'-phosphate + NADH + H+ (R01130, EC 1.1.1.205). Catalysed by IMP dehydrogenase: Cagg_3391.
  Xanthosine 5'-phosphate <=> Xanthine. Xanthosine 5'-phosphate + Diphosphate <=> Xanthine + 5-Phospho-alpha-D-ribose 1-diphosphate (R02142, EC 2.4.2.22, 2.4.2.8). Catalysed by hypoxanthine phosphoribosyltransferase: Cagg_2663; xanthine phosphoribosyltransferase: Cagg_2135.
  Xanthosine 5'-phosphate <=> Xanthosine. Xanthosine 5'-phosphate + H2O <=> Xanthosine + Orthophosphate (R02719, EC 3.1.3.5). Catalysed by 5'/3'-nucleotidase: Cagg_0852; 5'-nucleotidase / UDP-sugar diphosphatase: Cagg_0631.
  Xanthosine <=> Xanthine. Xanthosine + Orthophosphate <=> Xanthine + alpha-D-Ribose 1-phosphate (R02297, EC 2.4.2.1). Catalysed by purine-nucleoside phosphorylase: Cagg_0762.
  L-Asparagine <=> L-Aspartate. L-Asparagine + H2O <=> L-Aspartate + Ammonia (R00485, EC 3.5.1.1). Catalysed by L-asparaginase: Cagg_0165; L-asparaginase / beta-aspartyl-peptidase: Cagg_0874.
  Sulfate <=> Adenylyl sulfate. ATP + Sulfate <=> Diphosphate + Adenylyl sulfate (R00529, EC 2.7.7.4). Catalysed by sulfate adenylyltransferase: Cagg_1550.
  L-Asparagine <=> L-Aspartate. ATP + L-Aspartate + L-Glutamine + H2O <=> AMP + Diphosphate + L-Asparagine + L-Glutamate (R00578, EC 6.3.5.4). Catalysed by asparagine synthase (glutamine-hydrolysing): Cagg_1962, Cagg_3428.
  N-Acetylornithine <=> L-Ornithine. N-Acetylornithine + H2O <=> Acetate + L-Ornithine (R00669, EC 3.5.1.16). Catalysed by acetylornithine deacetylase: Cagg_0025.
  (S)-Lactate <=> Pyruvate. (S)-Lactate + NAD+ <=> Pyruvate + NADH + H+ (R00703, EC 1.1.1.27). Catalysed by L-lactate dehydrogenase: Cagg_2397.
  Ethanol <=> Acetaldehyde. Ethanol + NAD+ <=> Acetaldehyde + NADH + H+ (R00754, EC 1.1.1.1). Catalysed by alcohol dehydrogenase: Cagg_1718.
  5-Phosphoribosylamine <=> 5-Phospho-alpha-D-ribose 1-diphosphate. 5-Phosphoribosylamine + Diphosphate + L-Glutamate <=> L-Glutamine + 5-Phospho-alpha-D-ribose 1-diphosphate + H2O (R01072, EC 2.4.2.14). Catalysed by amidophosphoribosyltransferase: Cagg_1766.
  Butanoyl-CoA <=> Crotonoyl-CoA. Butanoyl-CoA + FAD <=> FADH2 + Crotonoyl-CoA (R01175, EC 1.3.8.1). Catalysed by butyryl-CoA dehydrogenase: Cagg_0397.
  beta-D-Glucose <=> beta-D-Glucose 6-phosphate. ATP + beta-D-Glucose <=> ADP + beta-D-Glucose 6-phosphate (R01600, EC 2.7.1.2). Catalysed by glucokinase: Cagg_0306.
  Apo-[acyl-carrier protein] <=> Acyl-carrier protein. CoA + Apo-[acyl-carrier protein] <=> Adenosine 3',5'-bisphosphate + Acyl-carrier protein (R01625, EC 2.7.8.7). Catalysed by holo-[acyl-carrier protein] synthase: Cagg_3236.
  alpha-D-Glucose <=> alpha-D-Glucose 6-phosphate. ATP + alpha-D-Glucose <=> ADP + alpha-D-Glucose 6-phosphate (R01786, EC 2.7.1.2). Catalysed by glucokinase: Cagg_0306.
  Homoisocitrate <=> 2-Oxoadipate. Homoisocitrate + NAD+ <=> 2-Oxoadipate + CO2 + NADH + H+ (R01934, EC 1.1.1.87). Catalysed by homoisocitrate dehydrogenase: Cagg_3600.
  N-Acetylornithine <=> N-Acetyl-L-glutamate 5-semialdehyde. N-Acetylornithine + 2-Oxoglutarate <=> N-Acetyl-L-glutamate 5-semialdehyde + L-Glutamate (R02283, EC 2.6.1.11). Catalysed by acetylornithine/N-succinyldiaminopimelate aminotransferase: Cagg_1842.
  Prunasin <=> Mandelonitrile. Prunasin + H2O <=> Mandelonitrile + D-Glucose (R02558, EC 3.2.1.21). Catalysed by beta-glucosidase: Cagg_1689; beta-glucosidase: Cagg_2781.
  Prunasin <=> Amygdalin. Prunasin + D-Glucose <=> Amygdalin + H2O (R02985, EC 3.2.1.21). Catalysed by beta-glucosidase: Cagg_1689; beta-glucosidase: Cagg_2781.
  (S)-3-Hydroxybutanoyl-CoA <=> Crotonoyl-CoA. (S)-3-Hydroxybutanoyl-CoA <=> Crotonoyl-CoA + H2O (R03026, EC 4.2.1.17). Catalysed by enoyl-CoA hydratase: Cagg_1174.
  (S)-2-Methylbutanoyl-CoA <=> 2-Methylbut-2-enoyl-CoA. (S)-2-Methylbutanoyl-CoA + Acceptor <=> 2-Methylbut-2-enoyl-CoA + Reduced acceptor (R03172, EC 1.3.8.1). Catalysed by butyryl-CoA dehydrogenase: Cagg_0397.
  Links (S)-2-Methylbutanoyl-CoA and CoA. (S)-2-Methylbutanoyl-CoA + Enzyme N6-(dihydrolipoyl)lysine <=> CoA + [Dihydrolipoyllysine-residue (2-methylpropanoyl)transferase] S-(2-methylbutanoyl)dihydrolipoyllysine (R03174, EC 2.3.1.168). Catalysed by 2-oxoisovalerate dehydrogenase E2 component (dihydrolipoyl transacylase): Cagg_2097.
  5-Phosphoribosylamine <=> 5'-Phosphoribosylglycinamide. ATP + 5-Phosphoribosylamine + Glycine <=> ADP + Orthophosphate + 5'-Phosphoribosylglycinamide (R04144, EC 6.3.4.13). Catalysed by phosphoribosylamine---glycine ligase: Cagg_3379.
  5'-Phosphoribosylglycinamide <=> 5'-Phosphoribosyl-N-formylglycinamide. 10-Formyltetrahydrofolate + 5'-Phosphoribosylglycinamide <=> Tetrahydrofolate + 5'-Phosphoribosyl-N-formylglycinamide (R04325, EC 2.1.2.2). Catalysed by phosphoribosylglycinamide formyltransferase 1: Cagg_3378.
  5'-Phosphoribosyl-N-formylglycinamide <=> 2-(Formamido)-N1-(5'-phosphoribosyl)acetamidine. ATP + 5'-Phosphoribosyl-N-formylglycinamide + L-Glutamine + H2O <=> ADP + Orthophosphate + 2-(Formamido)-N1-(5'-phosphoribosyl)acetamidine + L-Glutamate (R04463, EC 6.3.5.3). Catalysed by phosphoribosylformylglycinamidine synthase subunit PurQ / glutaminase: Cagg_2863; phosphoribosylformylglycinamidine synthase subunit PurSL: Cagg_0213.
  2-(Formamido)-N1-(5'-phosphoribosyl)acetamidine <=> Aminoimidazole ribotide. ATP + 2-(Formamido)-N1-(5'-phosphoribosyl)acetamidine <=> ADP + Orthophosphate + Aminoimidazole ribotide (R04208, EC 6.3.3.1). Catalysed by phosphoribosylformylglycinamidine cyclo-ligase: Cagg_2184.
  Aminoimidazole ribotide <=> 5-Carboxyamino-1-(5-phospho-D-ribosyl)imidazole. ATP + Aminoimidazole ribotide + HCO3- <=> ADP + Orthophosphate + 5-Carboxyamino-1-(5-phospho-D-ribosyl)imidazole (R07404, EC 6.3.4.18). Catalysed by 5-(carboxyamino)imidazole ribonucleotide synthase: Cagg_3077.
  5-Carboxyamino-1-(5-phospho-D-ribosyl)imidazole <=> 1-(5-Phospho-D-ribosyl)-5-amino-4-imidazolecarboxylate (R07405, EC 5.4.99.18). Catalysed by 5-(carboxyamino)imidazole ribonucleotide mutase: Cagg_3078.
  1-(5-Phospho-D-ribosyl)-5-amino-4-imidazolecarboxylate <=> 1-(5'-Phosphoribosyl)-5-amino-4-(N-succinocarboxamide)-imidazole. ATP + 1-(5-Phospho-D-ribosyl)-5-amino-4-imidazolecarboxylate + L-Aspartate <=> ADP + Orthophosphate + 1-(5'-Phosphoribosyl)-5-amino-4-(N-succinocarboxamide)-imidazole (R04591, EC 6.3.2.6). Catalysed by phosphoribosylaminoimidazole-succinocarboxamide synthase: Cagg_2183.
  1-(5'-Phosphoribosyl)-5-amino-4-(N-succinocarboxamide)-imidazole <=> 1-(5'-Phosphoribosyl)-5-amino-4-imidazolecarboxamide. 1-(5'-Phosphoribosyl)-5-amino-4-(N-succinocarboxamide)-imidazole <=> Fumarate + 1-(5'-Phosphoribosyl)-5-amino-4-imidazolecarboxamide (R04559, EC 4.3.2.2). Catalysed by adenylosuccinate lyase: Cagg_1673.
  1-(5'-Phosphoribosyl)-5-amino-4-imidazolecarboxamide <=> 1-(5'-Phosphoribosyl)-5-formamido-4-imidazolecarboxamide. 10-Formyltetrahydrofolate + 1-(5'-Phosphoribosyl)-5-amino-4-imidazolecarboxamide <=> Tetrahydrofolate + 1-(5'-Phosphoribosyl)-5-formamido-4-imidazolecarboxamide (R04560, EC 2.1.2.3). Catalysed by phosphoribosylaminoimidazolecarboxamide formyltransferase / IMP cyclohydrolase: Cagg_2677.
  (2S,3S)-3-Hydroxy-2-methylbutanoyl-CoA <=> 2-Methylbut-2-enoyl-CoA. (2S,3S)-3-Hydroxy-2-methylbutanoyl-CoA <=> 2-Methylbut-2-enoyl-CoA + H2O (R04204, EC 4.2.1.17). Catalysed by enoyl-CoA hydratase: Cagg_1174.
  Homoisocitrate <=> (Z)-But-1-ene-1,2,4-tricarboxylate. Homoisocitrate <=> (Z)-But-1-ene-1,2,4-tricarboxylate + H2O (R04371, EC 4.2.1.114). Catalysed by methanogen homoaconitase large subunit: Cagg_3602; methanogen homoaconitase small subunit: Cagg_3601.
  2-Octaprenyl-6-methoxy-1,4-benzoquinone <=> 2-Octaprenyl-3-methyl-6-methoxy-1,4-benzoquinone. 2-Octaprenyl-6-methoxy-1,4-benzoquinone + S-Adenosyl-L-methionine <=> 2-Octaprenyl-3-methyl-6-methoxy-1,4-benzoquinone + S-Adenosyl-L-homocysteine (R04990). Catalysed by demethylmenaquinone methyltransferase / 2-methoxy-6-polyprenyl-1,4-benzoquinol methylase: Cagg_0166.
  Protochlorophyllide <=> Divinylprotochlorophyllide. Divinylprotochlorophyllide + 2 H+ <=> Protochlorophyllide (R06271). Catalysed by divinyl protochlorophyllide a 8-vinyl-reductase: Cagg_0317.
  Chlorophyllide <=> Protochlorophyllide. Chlorophyllide + Oxidized ferredoxin + 2 ADP + 2 Orthophosphate <=> Protochlorophyllide + Reduced ferredoxin + 2 ATP + 2 H2O (R06282, EC 1.3.7.7). Catalysed by light-independent protochlorophyllide reductase subunit L: Cagg_3478; light-independent protochlorophyllide reductase subunit N: Cagg_3481; light-independent protochlorophyllide reductase subunit B: Cagg_3480.
  Chlorophyllide <=> 3-Vinylbacteriochlorophyllide a. Chlorophyllide + 2 Reduced ferredoxin + ATP + H2O + 2 H+ <=> 3-Vinylbacteriochlorophyllide a + 2 Oxidized ferredoxin + ADP + Orthophosphate (R09053, EC 1.3.7.15). Catalysed by 3,8-divinyl chlorophyllide a/chlorophyllide a reductase subunit X: Cagg_3127; 3,8-divinyl chlorophyllide a/chlorophyllide a reductase subunit Y: Cagg_0850; 3,8-divinyl chlorophyllide a/chlorophyllide a reductase subunit Z: Cagg_0851.
  3-Vinylbacteriochlorophyllide a <=> 3-Hydroxyethylbacteriochlorophyllide a. 3-Vinylbacteriochlorophyllide a + H2O <=> 3-Hydroxyethylbacteriochlorophyllide a (R09054, EC 4.2.1.165). Catalysed by 3-vinyl bacteriochlorophyllide hydratase: Cagg_3129.
  3-Hydroxyethylbacteriochlorophyllide a <=> Bacteriochlorophyllide a. 3-Hydroxyethylbacteriochlorophyllide a + NAD+ <=> Bacteriochlorophyllide a + NADH + H+ (R09055, EC 1.1.1.396). Catalysed by bacteriochlorophyllide a dehydrogenase: Cagg_3128.
  Chlorophyllide <=> 3-Hydroxyethylchlorophyllide a. Chlorophyllide + H2O <=> 3-Hydroxyethylchlorophyllide a (R09059, EC 4.2.1.165). Catalysed by 3-vinyl bacteriochlorophyllide hydratase: Cagg_3129.
  3-Hydroxyethylchlorophyllide a <=> 3-Hydroxyethylbacteriochlorophyllide a. 3-Hydroxyethylchlorophyllide a + 2 Reduced ferredoxin + ATP + H2O + 2 H+ <=> 3-Hydroxyethylbacteriochlorophyllide a + 2 Oxidized ferredoxin + ADP + Orthophosphate (R09060, EC 1.3.7.15). Catalysed by 3,8-divinyl chlorophyllide a/chlorophyllide a reductase subunit X: Cagg_3127; 3,8-divinyl chlorophyllide a/chlorophyllide a reductase subunit Y: Cagg_0850; 3,8-divinyl chlorophyllide a/chlorophyllide a reductase subunit Z: Cagg_0851.
  Chlorophyllide <=> 8-Ethyl-12-methyl-3-vinylbacteriochlorophyllide d. Chlorophyllide + H2O <=> 8-Ethyl-12-methyl-3-vinylbacteriochlorophyllide d + Methanol + CO2 (R09061, EC 3.1.1.100). Catalysed by chlorophyllide a hydrolase: Cagg_2236.
  Bacteriochlorophyllide d <=> Bacteriochlorophyllide c. Bacteriochlorophyllide d + S-Adenosyl-L-methionine <=> Bacteriochlorophyllide c + S-Adenosyl-L-homocysteine (R09063, EC 2.1.1.333). Catalysed by bacteriochlorophyllide d C-20 methyltransferase: Cagg_1211.
  Very-long-chain acyl-CoA <=> Very-long-chain alpha-carboxyacyl-CoA. ATP + Very-long-chain acyl-CoA + HCO3- <=> ADP + Orthophosphate + Very-long-chain alpha-carboxyacyl-CoA (R13256, EC 6.4.1.-). Catalysed by acetyl-CoA/propionyl-CoA/long-chain acyl-CoA carboxylase, biotin carboxylase, biotin carboxyl carrier protein: Cagg_2537.
  Bacteriochlorophyll a <=> Geranylgeranyl bacteriochlorophyllide a. Bacteriochlorophyll a + 3 NADP+ <=> Geranylgeranyl bacteriochlorophyllide a + 3 NADPH + 3 H+ (R11226, EC 1.3.1.111). Catalysed by geranylgeranyl diphosphate/geranylgeranyl-bacteriochlorophyllide a reductase: Cagg_2633.
  UDP-glucose <=> Amylose. UDP-glucose + Amylose <=> UDP + Amylose (R00292, EC 2.4.1.11). Catalysed by glycogen synthase: Cagg_1401.
  D-Fructose <=> D-Fructose 6-phosphate. ATP + D-Fructose <=> ADP + D-Fructose 6-phosphate (R00760, EC 2.7.1.4). Catalysed by fructokinase: Cagg_3416.
  Sucrose <=> D-Fructose. Sucrose + H2O <=> D-Fructose + D-Glucose (R00801, EC 3.2.1.20, 3.2.1.26). Catalysed by alpha-glucosidase: Cagg_2274; beta-fructofuranosidase: Cagg_3719.
  (S)-3-Methyl-2-oxopentanoic acid + Enzyme N6-(lipoyl)lysine <=> [Dihydrolipoyllysine-residue (2-methylpropanoyl)transferase] S-(2-methylbutanoyl)dihydrolipoyllysine + CO2 (R04225, EC 1.2.4.4). Catalysed by 2-oxoisovalerate dehydrogenase E1 component subunit alpha: Cagg_2095; 2-oxoisovalerate dehydrogenase E1 component subunit beta: Cagg_2096.
  Prephytoene diphosphate <=> all-trans-Phytoene + Diphosphate (R07270, EC 2.5.1.32). Catalysed by 15-cis-phytoene synthase: Cagg_0937.
  Enzyme N6-(dihydrolipoyl)lysine + NAD+ <=> Enzyme N6-(lipoyl)lysine + NADH + H+ (R07618, EC 1.8.1.4). Catalysed by dihydrolipoyl dehydrogenase: Cagg_1128.

Other genes on the map:
  Cagg_3777: pyruvate, phosphate dikinase [K01006; EC 2.7.9.1]
  Cagg_1877: [amino group carrier protein]-L-2-aminoadipate/L-glutamate 6-kinase [K05828; EC 2.7.2.17, 2.7.2.19]
  Cagg_3596: [amino group carrier protein]-6-phospho-L-2-aminoadipate/5-phospho-L-glutamate reductase [K05829; EC 1.2.1.103, 1.2.1.106]
  Cagg_0221: [amino-group carrier protein]-gamma-(L-lysyl/L-ornithyl)-L-glutamate aminotransferase [K05830; EC 2.6.1.118, 2.6.1.124]
  Cagg_0707: N-carbamoylputrescine amidase [K12251; EC 3.5.1.53]

Modules complete in this genome:
  Valine/isoleucine biosynthesis, pyruvate => valine / 2-oxobutanoate => isoleucine (M00019)
  Cysteine biosynthesis, serine => cysteine (M00021)
  Tryptophan biosynthesis, chorismate => tryptophan (M00023)
  C10-C20 isoprenoid biosynthesis, bacteria (M00364)
  C10-C20 isoprenoid biosynthesis, archaea (M00365)
  Histidine biosynthesis, PRPP => histidine (M00026)
  Glyoxylate cycle (M00012)
  Lycopene biosynthesis, geranylgeranyl-PP => lycopene (M00097)
  Leucine biosynthesis, 2-oxoisovalerate => 2-oxoisocaproate (M00432)
  dTDP-L-Rha biosynthesis, Glc-1P => dTDP-L-Rha (M00793)

Related pathways:
  Glycolysis / Gluconeogenesis; Citrate cycle (TCA cycle); Pentose phosphate pathway; Ascorbate and aldarate metabolism; Ubiquinone and other terpenoid-quinone biosynthesis; Arginine biosynthesis; Purine metabolism; Alanine, aspartate and glutamate metabolism; Glycine, serine and threonine metabolism; Monobactam biosynthesis; Cysteine and methionine metabolism; Valine, leucine and isoleucine degradation; Valine, leucine and isoleucine biosynthesis; Lysine biosynthesis; Penicillin and cephalosporin biosynthesis; Carbapenem biosynthesis; Histidine metabolism; Tryptophan metabolism; Phenylalanine, tyrosine and tryptophan biosynthesis; Novobiocin biosynthesis; Phosphonate and phosphinate metabolism; Cyanoamino acid metabolism; Starch and sucrose metabolism; Streptomycin biosynthesis; Polyketide sugar unit biosynthesis; Acarbose and validamycin biosynthesis; Glycerophospholipid metabolism; alpha-Linolenic acid metabolism; Glyoxylate and dicarboxylate metabolism; Butanoate metabolism; Riboflavin metabolism; Pantothenate and CoA biosynthesis; Porphyrin metabolism; Terpenoid backbone biosynthesis; Carotenoid biosynthesis; Biosynthesis of various plant secondary metabolites
